One subsystem of AGORA2 Lactobacillus paracasei UW1, a genome-scale metabolic model of Lactobacillus paracasei UW1, version 2.01: 3 reactions and 6 genes.
Reactions are grouped by the subsystem they have in other AGORA2 strains.

1. Trimetaphosphate hydrolase
   H2O + Trimetaphosphate <-> H+ + triphosphate(5-)  (cytoplasm)
   Genes: WP_003567256.1

2. triphosphoribosyl-dephospho-CoA synthase
   ATP + Dephospho-CoA + H+ <-> Adenine + 2-(5-triphosphoribosyl)-3-dephospho-CoA  (cytoplasm)
   Genes: LCAUW1_RS06625 or WP_003565966.1 or LCAUW1_RS07990 or WP_003564957.1

3. Peptide-methionine thioredoxin-disulfide S-oxidoreductase
   H2O + Peptide-L-methionine + Oxidized thioredoxin <-> Peptide-L-methionine (R)-S-oxide + Reduced thioredoxin  (cytoplasm)
   Genes: LCAUW1_RS06335

Subsystem: Others